One subsystem of Tepidimicrobiaceae_MAG_02_testmultiplegenomes (TheMEMOLab/SalmonMicrobialGenomeAtlas_SMGA), a genome-scale metabolic model of an organism or community that the file does not name: 39 reactions and 10 genes.
The model file names no subsystems; reactions are grouped by the subsystem or pathway that their identifiers have in BiGG, VMH, KEGG or MetaCyc, so a group may be only a fragment of its pathway.

reaction | equation | compartment | EC | gene rule | PMID
Acetyl CoA carbon dioxide ligase ADP forming | ATP + Acetyl-CoA + Bicarbonate → H+ + ADP + Phosphate + Malonyl CoA | cytosol | 6.4.1.2 | Tepidimicrobiaceae_MAG_02__testmultiplegenomes.RAST.CDS.1191 or Tepidimicrobiaceae_MAG_02__testmultiplegenomes.RAST.CDS.1191 | -
Malonyl CoA acyl carrier protein S malonyltransferase | H+ + Malonyl CoA + ACP ⇌ CoA + Malonyl-[acyl-carrier protein] | cytosol | 2.3.1.39, 2.3.1.85, 2.3.1.86 | (Tepidimicrobiaceae_MAG_02__testmultiplegenomes.RAST.CDS.836 or Tepidimicrobiaceae_MAG_02__testmultiplegenomes.RAST.CDS.2808) or Tepidimicrobiaceae_MAG_02__testmultiplegenomes.RAST.CDS.838 | -
Octanoyl acyl carrier protein malonyl acyl carrier protein C acyltransferase decarboxylating | Octanoyl-ACP (n-C8:0ACP) + Malonyl-[acyl-carrier protein] → CO2 + 3 Oxodecanoyl acyl carrier protein + ACP | cytosol | 2.3.1.179, 2.3.1.180, 2.3.1.41 | Tepidimicrobiaceae_MAG_02__testmultiplegenomes.RAST.CDS.835 | -
3R 3 Hydroxydecanoyl acyl carrier protein NADP plus oxidoreductase | NADP+ + 3R 3 Hydroxydecanoyl acyl carrier protein ⇌ H+ + NADPH + 3 Oxodecanoyl acyl carrier protein | cytosol | 1.1.1.100, 2.3.1.85, 2.3.1.86 | Tepidimicrobiaceae_MAG_02__testmultiplegenomes.RAST.CDS.837 | -
acetyl CoA acyl carrier protein S acetyltransferase | Acetyl-CoA + ACP ⇌ CoA + Acetyl-ACP | cytosol | 2.3.1.179, 2.3.1.180, 2.3.1.38 | Tepidimicrobiaceae_MAG_02__testmultiplegenomes.RAST.CDS.836 or Tepidimicrobiaceae_MAG_02__testmultiplegenomes.RAST.CDS.2808 | -
Acyl acyl carrier protein malonyl acyl carrier protein C acyltransferase decarboxylating | Malonyl-[acyl-carrier protein] + Acetyl-ACP → CO2 + Acetoacetyl-ACP + ACP | cytosol | 2.3.1.179, 2.3.1.180, 2.3.1.41 | Tepidimicrobiaceae_MAG_02__testmultiplegenomes.RAST.CDS.835 | -
Acyl carrier protein acetyltransferase | H+ + CoA + Palmitoyl-ACP (n-C16:0ACP) ⇌ ACP + Palmitoyl-CoA (n-C16:0CoA) | cytosol | - | Tepidimicrobiaceae_MAG_02__testmultiplegenomes.RAST.CDS.838 | -
3R 3 Hydroxybutanoyl acyl carrier protein NADP plus oxidoreductase | NADP+ + 3R 3 Hydroxybutanoyl acyl carrier protein ⇌ NADPH + Acetoacetyl-ACP | cytosol | 1.1.1.100, 2.3.1.85, 2.3.1.86 | Tepidimicrobiaceae_MAG_02__testmultiplegenomes.RAST.CDS.837 | -
Tetradecanoyl acyl carrier protein malonyl acyl carrier protein C acyltransferase decarboxylating | Myristoyl-ACP (n-C14:0ACP) + Malonyl-[acyl-carrier protein] → CO2 + 3 Oxohexadecanoyl acp + ACP | cytosol | 2.3.1.179, 2.3.1.180, 2.3.1.41 | Tepidimicrobiaceae_MAG_02__testmultiplegenomes.RAST.CDS.835 | -
3R 3 Hydroxypalmitoyl acyl carrier protein NADP plus oxidoreductase | NADP+ + 3R 3 Hydroxypalmitoyl acyl carrier protein ⇌ NADPH + 3 Oxohexadecanoyl acp | cytosol | 1.1.1.100, 2.3.1.85, 2.3.1.86 | Tepidimicrobiaceae_MAG_02__testmultiplegenomes.RAST.CDS.837 | -
dodecanoyl acyl carrier protein malonyl acyl carrier protein C acyltransferase decarboxylating | Dodecanoyl-ACP (n-C12:0ACP) + Malonyl-[acyl-carrier protein] → CO2 + 3 Oxotetradecanoyl acyl carrier protein + ACP | cytosol | 2.3.1.179, 2.3.1.180, 2.3.1.41 | Tepidimicrobiaceae_MAG_02__testmultiplegenomes.RAST.CDS.835 | -
3R 3 Hydroxytetradecanoyl acyl carrier protein NADP plus oxidoreductase | NADP+ + (R)-3-Hydroxytetradecanoyl-[acyl-carrier protein] ⇌ NADPH + 3 Oxotetradecanoyl acyl carrier protein | cytosol | 1.1.1.100, 2.3.1.85, 2.3.1.86 | Tepidimicrobiaceae_MAG_02__testmultiplegenomes.RAST.CDS.837 | -
butyryl acyl carrier protein malonyl acyl carrier protein C acyltransferase decarboxylating | Butyryl-ACP (n-C4:0ACP) + Malonyl-[acyl-carrier protein] → CO2 + 3 Oxohexanoyl acyl carrier protein + ACP | cytosol | 2.3.1.179, 2.3.1.180, 2.3.1.41 | Tepidimicrobiaceae_MAG_02__testmultiplegenomes.RAST.CDS.835 | -
3R 3 Hydroxyhexanoyl acyl carrier protein NADP plus oxidoreductase | NADP+ + 3 Hydroxyhexanoyl acp ⇌ NADPH + 3 Oxohexanoyl acyl carrier protein | cytosol | 1.1.1.100, 2.3.1.85, 2.3.1.86 | Tepidimicrobiaceae_MAG_02__testmultiplegenomes.RAST.CDS.837 | -
Decanoyl acyl carrier protein malonyl acyl carrier protein C acyltransferase decarboxylating | Decanoyl-ACP (n-C10:0ACP) + Malonyl-[acyl-carrier protein] → CO2 + 3 Oxododecanoyl acyl carrier protein + ACP | cytosol | 2.3.1.179, 2.3.1.180, 2.3.1.41 | Tepidimicrobiaceae_MAG_02__testmultiplegenomes.RAST.CDS.835 | -
3R 3 Hydroxydodecanoyl acyl carrier protein NADP plus oxidoreductase | NADP+ + 3 Hydroxydodecanoyl acyl carrier protein ⇌ NADPH + 3 Oxododecanoyl acyl carrier protein | cytosol | 1.1.1.100, 2.3.1.85, 2.3.1.86 | Tepidimicrobiaceae_MAG_02__testmultiplegenomes.RAST.CDS.837 | -
hexanoyl acyl carrier protein malonyl acyl carrier protein C acyltransferase decarboxylating | H+ + Hexanoyl-ACP (n-C6:0ACP) + Malonyl-[acyl-carrier protein] → CO2 + 3 Oxooctanoyl acyl carrier protein + ACP | cytosol | 2.3.1.179, 2.3.1.180, 2.3.1.41 | Tepidimicrobiaceae_MAG_02__testmultiplegenomes.RAST.CDS.835 | -
3R 3 Hydroxyoctanoyl acyl carrier protein NADP plus oxidoreductase | NADP+ + 3 Hydroxyoctanoyl acyl carrier protein ⇌ H+ + NADPH + 3 Oxooctanoyl acyl carrier protein | cytosol | 1.1.1.100, 2.3.1.85, 2.3.1.86 | Tepidimicrobiaceae_MAG_02__testmultiplegenomes.RAST.CDS.837 | -
FabH | Acetyl-CoA + Malonyl-[acyl-carrier protein] → CoA + CO2 + Acetoacetyl-ACP | cytosol | 2.3.1.180 | Tepidimicrobiaceae_MAG_02__testmultiplegenomes.RAST.CDS.840 | -
3R 3 Hydroxybutanoyl acyl carrier protein hydro lyase | 3R 3 Hydroxybutanoyl acyl carrier protein ⇌ H2O + But-2-enoyl-[acyl-carrier protein] | cytosol | 4.2.1.58 | Tepidimicrobiaceae_MAG_02__testmultiplegenomes.RAST.CDS.841 | -
Butyryl acyl carrier protein malonyl CoA C acyltransferasedecarboxylating oxoacyl and enoyl reducing | 2 H+ + NADH + But-2-enoyl-[acyl-carrier protein] → NAD+ + Butyryl-ACP (n-C4:0ACP) | cytosol | 1.3.1.9, 2.3.1.86 | Tepidimicrobiaceae_MAG_02__testmultiplegenomes.RAST.CDS.839 | -
Butyryl acyl carrier protein malonyl CoA C acyltransferasedecarboxylating oxoacyl and enoyl reducing and thioester hydrolysing | 2 H+ + NADPH + But-2-enoyl-[acyl-carrier protein] → NADP+ + Butyryl-ACP (n-C4:0ACP) | cytosol | 1.3.1.10 | Tepidimicrobiaceae_MAG_02__testmultiplegenomes.RAST.CDS.925 | -
3R 3 Hydroxybutanoyl acyl carrier protein hydro lyase | 3 Hydroxyhexanoyl acp ⇌ H2O + Trans Hex 2 enoyl acp | cytosol | 2.3.1.85, 2.3.1.86, 4.2.1.58 | Tepidimicrobiaceae_MAG_02__testmultiplegenomes.RAST.CDS.841 | -
Hexanoyl acyl carrier protein malonyl CoA C acyltransferasedecarboxylating oxoacyl and enoyl reducing | H+ + NADH + Trans Hex 2 enoyl acp → NAD+ + Hexanoyl-ACP (n-C6:0ACP) | cytosol | 1.3.1.9, 2.3.1.86 | Tepidimicrobiaceae_MAG_02__testmultiplegenomes.RAST.CDS.839 | -
Hexanoyl acyl carrier protein oxoacyl and enoyl reducing and thioester hydrolysing | H+ + NADPH + Trans Hex 2 enoyl acp → NADP+ + Hexanoyl-ACP (n-C6:0ACP) | cytosol | 1.3.1.10, 1.3.1.39, 2.3.1.85 | Tepidimicrobiaceae_MAG_02__testmultiplegenomes.RAST.CDS.925 | -
3R 3 Hydroxybutanoyl acyl carrier protein hydro lyase | 3 Hydroxydodecanoyl acyl carrier protein ⇌ H2O + Trans Dodec 2 enoyl acyl carrier protein | cytosol | 2.3.1.85, 2.3.1.86, 4.2.1.58 | Tepidimicrobiaceae_MAG_02__testmultiplegenomes.RAST.CDS.841 | -
Dodecanoyl acyl carrier protein malonyl CoA C acyltransferasedecarboxylating oxoacyl and enoyl reducing | 2 H+ + NADH + Trans Dodec 2 enoyl acyl carrier protein → NAD+ + Dodecanoyl-ACP (n-C12:0ACP) | cytosol | 1.3.1.9, 2.3.1.86 | Tepidimicrobiaceae_MAG_02__testmultiplegenomes.RAST.CDS.839 | -
Dodecanoyl acyl carrier protein malonyl CoA C acyltransferasedecarboxylating oxoacyl and enoyl reducing and thioester hydrolysing | 2 H+ + NADPH + Trans Dodec 2 enoyl acyl carrier protein → NADP+ + Dodecanoyl-ACP (n-C12:0ACP) | cytosol | 1.3.1.10, 1.3.1.39, 2.3.1.85 | Tepidimicrobiaceae_MAG_02__testmultiplegenomes.RAST.CDS.925 | -
3R 3 Hydroxypalmitoyl acyl carrier protein hydro lyase | 3R 3 Hydroxypalmitoyl acyl carrier protein ⇌ H2O + Trans-Hexadec-2-enoyl-[acyl-carrier protein] | cytosol | 2.3.1.85, 2.3.1.86, 4.2.1.61 | Tepidimicrobiaceae_MAG_02__testmultiplegenomes.RAST.CDS.841 | -
Hexadecanoyl acyl carrier protein malonyl CoA C acyltransferasedecarboxylating oxoacyl and enoyl reducing | H+ + NADH + Trans-Hexadec-2-enoyl-[acyl-carrier protein] → NAD+ + Palmitoyl-ACP (n-C16:0ACP) | cytosol | 1.3.1.9, 2.3.1.86 | Tepidimicrobiaceae_MAG_02__testmultiplegenomes.RAST.CDS.839 | -
3R 3 Hydroxybutanoyl acyl carrier protein hydro lyase | 3R 3 Hydroxydecanoyl acyl carrier protein → H2O + H+ + Trans Dec 2 enoyl acyl carrier protein | cytosol | 2.3.1.85, 2.3.1.86, 4.2.1.58 | unknown gene | -
Decanoyl acyl carrier protein malonyl CoA C acyltransferasedecarboxylating oxoacyl and enoyl reducing | 2 H+ + NADH + Trans Dec 2 enoyl acyl carrier protein → NAD+ + Decanoyl-ACP (n-C10:0ACP) | cytosol | 1.3.1.9, 2.3.1.86 | Tepidimicrobiaceae_MAG_02__testmultiplegenomes.RAST.CDS.839 | -
Decanoyl acyl carrier protein malonyl CoA C acyltransferasedecarboxylating oxoacyl and enoyl reducing and thioester hydrolysing | 2 H+ + NADPH + Trans Dec 2 enoyl acyl carrier protein → NADP+ + Decanoyl-ACP (n-C10:0ACP) | cytosol | 1.3.1.10, 2.3.1.85 | Tepidimicrobiaceae_MAG_02__testmultiplegenomes.RAST.CDS.925 | -
3R 3 Hydroxybutanoyl acyl carrier protein hydro lyase | 3 Hydroxyoctanoyl acyl carrier protein ⇌ H2O + Trans Oct 2 enoyl acp | cytosol | 2.3.1.85, 2.3.1.86, 4.2.1.58 | Tepidimicrobiaceae_MAG_02__testmultiplegenomes.RAST.CDS.841 | -
Octanoyl acyl carrier protein malonyl CoA C acyltransferasedecarboxylating oxoacyl and enoyl reducing | H+ + NADH + Trans Oct 2 enoyl acp → NAD+ + Octanoyl-ACP (n-C8:0ACP) | cytosol | 1.3.1.9, 2.3.1.86 | Tepidimicrobiaceae_MAG_02__testmultiplegenomes.RAST.CDS.839 | -
Octanoyl acyl carrier protein malonyl CoA C acyltransferasedecarboxylating oxoacyl and enoyl reducing and thioester hydrolysing | H+ + NADPH + Trans Oct 2 enoyl acp → NADP+ + Octanoyl-ACP (n-C8:0ACP) | cytosol | 1.3.1.10, 1.3.1.39, 2.3.1.85 | Tepidimicrobiaceae_MAG_02__testmultiplegenomes.RAST.CDS.925 | -
3R 3 Hydroxypalmitoyl acyl carrier protein hydro lyase | (R)-3-Hydroxytetradecanoyl-[acyl-carrier protein] → H2O + Trans-Tetradec-2-enoyl-[acyl-carrier protein] | cytosol | 2.3.1.85, 2.3.1.86, 4.2.1.59 | unknown gene | -
Tetradecanoyl acyl carrier protein malonyl CoA C acyltransferasedecarboxylating oxoacyl and enoyl reducing | 2 H+ + NADH + Trans-Tetradec-2-enoyl-[acyl-carrier protein] → NAD+ + Myristoyl-ACP (n-C14:0ACP) | cytosol | 1.3.1.9, 2.3.1.86 | Tepidimicrobiaceae_MAG_02__testmultiplegenomes.RAST.CDS.839 | -
Tetradecanoyl acyl carrier protein malonyl CoA C acyltransferasedecarboxylating oxoacyl and enoyl reducing and thioester hydrolysing | 2 H+ + NADPH + Trans-Tetradec-2-enoyl-[acyl-carrier protein] → NADP+ + Myristoyl-ACP (n-C14:0ACP) | cytosol | 1.3.1.10, 2.3.1.85 | Tepidimicrobiaceae_MAG_02__testmultiplegenomes.RAST.CDS.925 | -

Subsystem: Fatty acid biosynthesis